A KEGG organism pathway
Organism: Brevibacillus gelatini (Prokaryotes > Bacteria > Bacilli > Brevibacillus)
Genes are placed on KEGG's reference pathway by orthology. The organism may not use every step.
Only part of this genome's gene assignments is listed here.

Reaction sequence 1
(1) Pyruvate => (S)-2-Acetolactate. (S)-2-Acetolactate + CO2 <=> 2 Pyruvate (R00226, EC 2.2.1.6). Catalysed by acetolactate synthase I/III small subunit: ilvN (AAFJ72_06520).
(2) (S)-2-Acetolactate <=> 3-Hydroxy-3-methyl-2-oxobutanoic acid (R05071, EC 1.1.1.86). Catalysed by ketol-acid reductoisomerase: ilvC (AAFJ72_06525).
(3) 3-Hydroxy-3-methyl-2-oxobutanoic acid => (R)-2,3-Dihydroxy-3-methylbutanoate. (R)-2,3-Dihydroxy-3-methylbutanoate + NADP+ <=> 3-Hydroxy-3-methyl-2-oxobutanoic acid + NADPH + H+ (R04440, EC 1.1.1.86). Catalysed by ketol-acid reductoisomerase: ilvC.
* Alternative to steps 2-3: (S)-2-Acetolactate => (R)-2,3-Dihydroxy-3-methylbutanoate. (R)-2,3-Dihydroxy-3-methylbutanoate + NADP+ <=> (S)-2-Acetolactate + NADPH + H+ (R04439, EC 1.1.1.86). Catalysed by ketol-acid reductoisomerase: ilvC.
(4) (R)-2,3-Dihydroxy-3-methylbutanoate => 3-Methyl-2-oxobutanoic acid. (R)-2,3-Dihydroxy-3-methylbutanoate <=> 3-Methyl-2-oxobutanoic acid + H2O (R04441, EC 4.2.1.9). Catalysed by dihydroxy-acid dehydratase: ilvD (AAFJ72_16025).
(5) 3-Methyl-2-oxobutanoic acid <=> L-Valine. L-Valine + 2-Oxoglutarate <=> 3-Methyl-2-oxobutanoic acid + L-Glutamate (R01214, EC 2.6.1.42). Catalysed by branched-chain amino acid aminotransferase: AAFJ72_06380.
(6) New starting compound: 2-Oxobutanoate => (S)-2-Aceto-2-hydroxybutanoate. Pyruvate + 2-Oxobutanoate <=> (S)-2-Aceto-2-hydroxybutanoate + CO2 (R08648, EC 2.2.1.6). Catalysed by acetolactate synthase I/III small subunit: ilvN.
(7) (S)-2-Aceto-2-hydroxybutanoate <=> (R)-3-Hydroxy-3-methyl-2-oxopentanoate (R05069, EC 1.1.1.86). Catalysed by ketol-acid reductoisomerase: ilvC.
(8) (R)-3-Hydroxy-3-methyl-2-oxopentanoate => (R)-2,3-Dihydroxy-3-methylpentanoate. (R)-2,3-Dihydroxy-3-methylpentanoate + NADP+ <=> (R)-3-Hydroxy-3-methyl-2-oxopentanoate + NADPH + H+ (R05068, EC 1.1.1.86). Catalysed by ketol-acid reductoisomerase: ilvC.
(9) (R)-2,3-Dihydroxy-3-methylpentanoate => (S)-3-Methyl-2-oxopentanoic acid. (R)-2,3-Dihydroxy-3-methylpentanoate <=> (S)-3-Methyl-2-oxopentanoic acid + H2O (R05070, EC 4.2.1.9). Catalysed by dihydroxy-acid dehydratase: ilvD.
(10) (S)-3-Methyl-2-oxopentanoic acid <=> L-Isoleucine. L-Isoleucine + 2-Oxoglutarate <=> (S)-3-Methyl-2-oxopentanoic acid + L-Glutamate (R02199, EC 2.6.1.42). Catalysed by branched-chain amino acid aminotransferase: AAFJ72_06380.

Reaction sequence 2 (genes listed for only part of it)
(1) L-Aspartate => 4-Phospho-L-aspartate. ATP + L-Aspartate <=> ADP + 4-Phospho-L-aspartate (R00480, EC 2.7.2.4). Catalysed by aspartate kinase: AAFJ72_17715.
(2) 4-Phospho-L-aspartate => L-Aspartate 4-semialdehyde. L-Aspartate 4-semialdehyde + Orthophosphate + NADP+ <=> 4-Phospho-L-aspartate + NADPH + H+ (R02291, EC 1.2.1.11). Catalysed by aspartate-semialdehyde dehydrogenase: AAFJ72_12550.
(3) L-Aspartate 4-semialdehyde => (2S,4S)-4-Hydroxy-2,3,4,5-tetrahydrodipicolinate. L-Aspartate 4-semialdehyde + Pyruvate <=> (2S,4S)-4-Hydroxy-2,3,4,5-tetrahydrodipicolinate + H2O (R10147, EC 4.3.3.7). Catalysed by 4-hydroxy-tetrahydrodipicolinate synthase: dapA (AAFJ72_12540).
(4) (2S,4S)-4-Hydroxy-2,3,4,5-tetrahydrodipicolinate => 2,3,4,5-Tetrahydrodipicolinate. 2,3,4,5-Tetrahydrodipicolinate + NAD+ + H2O <=> (2S,4S)-4-Hydroxy-2,3,4,5-tetrahydrodipicolinate + NADH + H+ (R04198, EC 1.17.1.8). Catalysed by 4-hydroxy-tetrahydrodipicolinate reductase: dapB (AAFJ72_10230). Alternatively: 2,3,4,5-Tetrahydrodipicolinate + NADP+ + H2O <=> (2S,4S)-4-Hydroxy-2,3,4,5-tetrahydrodipicolinate + NADPH + H+ (R04199, EC 1.17.1.8). Catalysed by 4-hydroxy-tetrahydrodipicolinate reductase: dapB.
(5) 2,3,4,5-Tetrahydrodipicolinate => LL-2,6-Diaminoheptanedioate. Reaction R07613.
(6) LL-2,6-Diaminoheptanedioate <=> meso-2,6-Diaminoheptanedioate (R02735, EC 5.1.1.7). Catalysed by diaminopimelate epimerase: dapF (AAFJ72_15370).
(7) meso-2,6-Diaminoheptanedioate => L-Lysine. Reaction R00451.

Reaction sequence 3 (genes listed for only part of it)
(1) Glycerone phosphate <=> D-Glyceraldehyde 3-phosphate. D-Glyceraldehyde 3-phosphate <=> Glycerone phosphate (R01015, EC 5.3.1.1). Catalysed by triosephosphate isomerase (TIM): tpiA (AAFJ72_19120).
(2) D-Glyceraldehyde 3-phosphate <=> 3-Phospho-D-glyceroyl phosphate. D-Glyceraldehyde 3-phosphate + Orthophosphate + NAD+ <=> 3-Phospho-D-glyceroyl phosphate + NADH + H+ (R01061, EC 1.2.1.12). Catalysed by glyceraldehyde 3-phosphate dehydrogenase (phosphorylating): gap (AAFJ72_19130).
(3) 3-Phospho-D-glyceroyl phosphate <=> 3-Phospho-D-glycerate. Reaction R01512.
(4) 3-Phospho-D-glycerate <=> 2-Phospho-D-glycerate. 2-Phospho-D-glycerate <=> 3-Phospho-D-glycerate (R01518, EC 5.4.2.12). Catalysed by 2,3-bisphosphoglycerate-independent phosphoglycerate mutase: gpmI (AAFJ72_19115).
(5) 2-Phospho-D-glycerate <=> Phosphoenolpyruvate. 2-Phospho-D-glycerate <=> Phosphoenolpyruvate + H2O (R00658, EC 4.2.1.11). Catalysed by enolase 1/2/3: eno (AAFJ72_19110).
(6) Phosphoenolpyruvate => Pyruvate. ATP + Pyruvate <=> ADP + Phosphoenolpyruvate (R00200, EC 2.7.1.40). Catalysed by pyruvate kinase: pyk (AAFJ72_05775).

Reaction sequence 4 (genes listed for only part of it)
(1) D-Fructose 6-phosphate + D-Glyceraldehyde 3-phosphate <=> D-Erythrose 4-phosphate + D-Xylulose 5-phosphate (R01067, EC 2.2.1.1). Catalysed by transketolase: tkt (AAFJ72_16155).
(2) D-Erythrose 4-phosphate + D-Fructose 6-phosphate <=> Sedoheptulose 7-phosphate + D-Glyceraldehyde 3-phosphate. Sedoheptulose 7-phosphate + D-Glyceraldehyde 3-phosphate <=> D-Erythrose 4-phosphate + D-Fructose 6-phosphate (R08575, EC 2.2.1.2). Catalysed by transaldolase: fsa (AAFJ72_20030).
(3) Sedoheptulose 7-phosphate + D-Glyceraldehyde 3-phosphate <=> D-Ribose 5-phosphate + D-Xylulose 5-phosphate (R01641, EC 2.2.1.1). Catalysed by transketolase: tkt.
(4) D-Xylulose 5-phosphate <=> D-Ribulose 5-phosphate. Reaction R01529.
(5) D-Ribulose 5-phosphate <=> D-Ribose 5-phosphate. D-Ribose 5-phosphate <=> D-Ribulose 5-phosphate (R01056, EC 5.3.1.6). Catalysed by ribose 5-phosphate isomerase B: rpiB (AAFJ72_19945).

Reaction sequence 5 (genes listed for only part of it)
(1) L-Glutamate => N-Acetyl-L-glutamate. Reaction R00259.
(2) N-Acetyl-L-glutamate => N-Acetyl-L-glutamate 5-phosphate. ATP + N-Acetyl-L-glutamate <=> ADP + N-Acetyl-L-glutamate 5-phosphate (R02649, EC 2.7.2.8). Catalysed by acetylglutamate kinase: argB (AAFJ72_19425).
(3) N-Acetyl-L-glutamate 5-phosphate => N-Acetyl-L-glutamate 5-semialdehyde. N-Acetyl-L-glutamate 5-semialdehyde + Orthophosphate + NADP+ <=> N-Acetyl-L-glutamate 5-phosphate + NADPH + H+ (R03443, EC 1.2.1.38). Catalysed by N-acetyl-gamma-glutamyl-phosphate reductase: argC (AAFJ72_19430).
(4) N-Acetyl-L-glutamate 5-semialdehyde => N-Acetylornithine. N-Acetylornithine + 2-Oxoglutarate <=> N-Acetyl-L-glutamate 5-semialdehyde + L-Glutamate (R02283, EC 2.6.1.11). Catalysed by acetylornithine/N-succinyldiaminopimelate aminotransferase: AAFJ72_14375.
(5) N-Acetylornithine => L-Ornithine. Reaction R00669 or R02282.

Reaction sequence 6
(1) Oxaloacetate + Acetyl-CoA => Citrate. Citrate + CoA <=> Acetyl-CoA + H2O + Oxaloacetate (R00351, EC 2.3.3.5). Catalysed by 2-methylcitrate synthase: citZ (AAFJ72_05805).
(2) Citrate => Isocitrate. Citrate <=> cis-Aconitate + H2O (R01325, EC 4.2.1.3). Catalysed by aconitate hydratase A / 2-methylisocitrate dehydratase: acnA (AAFJ72_15710). Then: Isocitrate <=> cis-Aconitate + H2O (R01900, EC 4.2.1.3). Catalysed by aconitate hydratase A / 2-methylisocitrate dehydratase: acnA. Alternatively: Citrate <=> Isocitrate (R01324, EC 4.2.1.3). Catalysed by aconitate hydratase A / 2-methylisocitrate dehydratase: acnA.
(3) Isocitrate => 2-Oxoglutarate. Isocitrate + NADP+ <=> Oxalosuccinate + NADPH + H+ (R01899, EC 1.1.1.42). Catalysed by isocitrate dehydrogenase: icd (AAFJ72_05810). Then: Oxalosuccinate <=> 2-Oxoglutarate + CO2 (R00268, EC 1.1.1.42). Catalysed by isocitrate dehydrogenase: icd. Alternatively: Isocitrate + NADP+ <=> 2-Oxoglutarate + CO2 + NADPH + H+ (R00267, EC 1.1.1.42). Catalysed by isocitrate dehydrogenase: icd.

Reaction sequence 7
(1) L-Serine => O-Acetyl-L-serine. L-Serine + Acetyl-CoA <=> O-Acetyl-L-serine + CoA (R00586, EC 2.3.1.30). Catalysed by serine O-acetyltransferase: cysE (AAFJ72_01195).
(2) O-Acetyl-L-serine + Hydrogen sulfide => L-Cysteine. O-Acetyl-L-serine + Hydrogen sulfide <=> L-Cysteine + Acetate (R00897, EC 2.5.1.47). Catalysed by cysteine synthase: cysK (AAFJ72_00990), cysK (AAFJ72_06900).

Reaction sequence 8 (genes listed for only part of it)
(1) L-Aspartate => 4-Phospho-L-aspartate. Reaction R00480 (AAFJ72_17715), as in step 1 of reaction sequence 2.
(2) 4-Phospho-L-aspartate => L-Aspartate 4-semialdehyde. Reaction R02291 (AAFJ72_12550), as in step 2 of reaction sequence 2.
(3) L-Aspartate 4-semialdehyde => (2S,4S)-4-Hydroxy-2,3,4,5-tetrahydrodipicolinate. Reaction R10147 (dapA), as in step 3 of reaction sequence 2.
(4) (2S,4S)-4-Hydroxy-2,3,4,5-tetrahydrodipicolinate => 2,3,4,5-Tetrahydrodipicolinate. Reaction R04198 (dapB), as in step 4 of reaction sequence 2. Alternatively: Reaction R04199 (dapB), as in step 4 of reaction sequence 2.
(5) 2,3,4,5-Tetrahydrodipicolinate => N-Succinyl-2-L-amino-6-oxoheptanedioate. Reaction R04365.
(6) N-Succinyl-2-L-amino-6-oxoheptanedioate => N-Succinyl-LL-2,6-diaminoheptanedioate. N-Succinyl-LL-2,6-diaminoheptanedioate + 2-Oxoglutarate <=> N-Succinyl-2-L-amino-6-oxoheptanedioate + L-Glutamate (R04475, EC 2.6.1.17). Catalysed by acetylornithine/N-succinyldiaminopimelate aminotransferase: AAFJ72_14375.
(7) N-Succinyl-LL-2,6-diaminoheptanedioate => LL-2,6-Diaminoheptanedioate. N-Succinyl-LL-2,6-diaminoheptanedioate + H2O <=> Succinate + LL-2,6-Diaminoheptanedioate (R02734, EC 3.5.1.18). Catalysed by succinyl-diaminopimelate desuccinylase: pepV (AAFJ72_16325).
(8) LL-2,6-Diaminoheptanedioate => meso-2,6-Diaminoheptanedioate. Reaction R02735 (dapF), as in step 6 of reaction sequence 2.
(9) meso-2,6-Diaminoheptanedioate => L-Lysine. Reaction R00451.

Reaction sequence 9 (genes listed for only part of it)
(1) L-Aspartate => 4-Phospho-L-aspartate. Reaction R00480 (AAFJ72_17715), as in step 1 of reaction sequence 2.
(2) 4-Phospho-L-aspartate => L-Aspartate 4-semialdehyde. Reaction R02291 (AAFJ72_12550), as in step 2 of reaction sequence 2.
(3) L-Aspartate 4-semialdehyde => L-Homoserine. Reaction R01773 or R01775.
(4) L-Homoserine => O-Succinyl-L-homoserine. Succinyl-CoA + L-Homoserine <=> CoA + O-Succinyl-L-homoserine (R01777, EC 2.3.1.46). Catalysed by homoserine O-succinyltransferase/O-acetyltransferase: metA (AAFJ72_03850).
(5) O-Succinyl-L-homoserine => L-Cystathionine. Reaction R03260.
(6) From the product of step 3: L-Homoserine => O-Phospho-L-homoserine. ATP + L-Homoserine <=> ADP + O-Phospho-L-homoserine (R01771, EC 2.7.1.39). Catalysed by homoserine kinase: thrB (AAFJ72_07455).
(7) O-Phospho-L-homoserine => L-Cystathionine. Reaction R13363.
(8) L-Cystathionine => L-Homocysteine. Reaction R01286.
(9) L-Homocysteine => L-Methionine. 5-Methyltetrahydrofolate + L-Homocysteine <=> Tetrahydrofolate + L-Methionine (R00946, EC 2.1.1.13). Catalysed by 5-methyltetrahydrofolate--homocysteine methyltransferase: metH (AAFJ72_08895). Alternatively: 5-Methyltetrahydropteroyltri-L-glutamate + L-Homocysteine <=> Tetrahydropteroyltri-L-glutamate + L-Methionine (R04405, EC 2.1.1.14). Catalysed by 5-methyltetrahydropteroyltriglutamate--homocysteine methyltransferase: metE (AAFJ72_11625).

Reaction sequence 10 (genes listed for only part of it)
(1) 5-Phospho-alpha-D-ribose 1-diphosphate => 1-(5-Phospho-D-ribosyl)-ATP. 1-(5-Phospho-D-ribosyl)-ATP + Diphosphate <=> ATP + 5-Phospho-alpha-D-ribose 1-diphosphate (R01071, EC 2.4.2.17). Catalysed by ATP phosphoribosyltransferase: hisG (AAFJ72_19295).
(2) 1-(5-Phospho-D-ribosyl)-ATP => Phosphoribosyl-AMP. 1-(5-Phospho-D-ribosyl)-ATP + H2O <=> Phosphoribosyl-AMP + Diphosphate (R04035, EC 3.6.1.31). Catalysed by phosphoribosyl-AMP cyclohydrolase / phosphoribosyl-ATP pyrophosphohydrolase: hisIE (AAFJ72_19265).
(3) Phosphoribosyl-AMP => 5-(5-Phospho-D-ribosylaminoformimino)-1-(5-phosphoribosyl)-imidazole-4-carboxamide. Phosphoribosyl-AMP + H2O <=> 5-(5-Phospho-D-ribosylaminoformimino)-1-(5-phosphoribosyl)-imidazole-4-carboxamide (R04037, EC 3.5.4.19). Catalysed by phosphoribosyl-AMP cyclohydrolase / phosphoribosyl-ATP pyrophosphohydrolase: hisIE.
(4) 5-(5-Phospho-D-ribosylaminoformimino)-1-(5-phosphoribosyl)-imidazole-4-carboxamide => N-(5'-Phospho-D-1'-ribulosylformimino)-5-amino-1-(5''-phospho-D-ribosyl)-4-imidazolecarboxamide. Reaction R04640.
(5) N-(5'-Phospho-D-1'-ribulosylformimino)-5-amino-1-(5''-phospho-D-ribosyl)-4-imidazolecarboxamide => D-erythro-1-(Imidazol-4-yl)glycerol 3-phosphate. N-(5'-Phospho-D-1'-ribulosylformimino)-5-amino-1-(5''-phospho-D-ribosyl)-4-imidazolecarboxamide + L-Glutamine <=> D-erythro-1-(Imidazol-4-yl)glycerol 3-phosphate + 1-(5'-Phosphoribosyl)-5-amino-4-imidazolecarboxamide + L-Glutamate (R04558, EC 4.3.2.10). Catalysed by imidazole glycerol-phosphate synthase subunit HisF: hisF (AAFJ72_19270); imidazole glycerol-phosphate synthase subunit HisH: hisH (AAFJ72_19280).
(6) D-erythro-1-(Imidazol-4-yl)glycerol 3-phosphate => 3-(Imidazol-4-yl)-2-oxopropyl phosphate. Reaction R03457.
(7) 3-(Imidazol-4-yl)-2-oxopropyl phosphate => L-Histidinol phosphate. L-Histidinol phosphate + 2-Oxoglutarate <=> 3-(Imidazol-4-yl)-2-oxopropyl phosphate + L-Glutamate (R03243, EC 2.6.1.9). Catalysed by histidinol-phosphate aminotransferase: hisC (AAFJ72_10145).
(8) L-Histidinol phosphate => L-Histidinol. Reaction R03013.
(9) L-Histidinol => L-Histidinal. L-Histidinol + NAD+ <=> L-Histidinal + NADH + H+ (R03012, EC 1.1.1.23). Catalysed by histidinol dehydrogenase: hisD (AAFJ72_19290).
(10) L-Histidinal => L-Histidine. L-Histidinal + H2O + NAD+ <=> L-Histidine + NADH + H+ (R01163, EC 1.1.1.23). Catalysed by histidinol dehydrogenase: hisD.

Reaction sequence 11
(1) Chorismate <=> Prephenate (R01715, EC 5.4.99.5). Catalysed by chorismate mutase: aroH (AAFJ72_10110).
(2) Prephenate => Phenylpyruvate. Prephenate <=> Phenylpyruvate + H2O + CO2 (R01373, EC 4.2.1.51). Catalysed by prephenate dehydratase: pheA (AAFJ72_07460).
(3) Phenylpyruvate => L-Phenylalanine. L-Phenylalanine + 2-Oxoglutarate <=> Phenylpyruvate + L-Glutamate (R00694, EC 2.6.1.9). Catalysed by histidinol-phosphate aminotransferase: hisC.

Reaction sequence 12 (genes listed for only part of it)
(1) Ammonia => Carbamoyl phosphate. Reaction R00149.
(2) Carbamoyl phosphate + L-Ornithine => L-Citrulline. Carbamoyl phosphate + L-Ornithine <=> Orthophosphate + L-Citrulline (R01398, EC 2.1.3.3). Catalysed by ornithine carbamoyltransferase: argF (AAFJ72_19405).
(3) L-Citrulline + L-Aspartate => N-(L-Arginino)succinate. Reaction R01954.
(4) N-(L-Arginino)succinate => L-Arginine + Fumarate. N-(L-Arginino)succinate <=> Fumarate + L-Arginine (R01086, EC 4.3.2.1). Catalysed by argininosuccinate lyase: argH (AAFJ72_16815), argH (AAFJ72_19385).
(5) L-Arginine => L-Ornithine + Urea. L-Arginine + H2O <=> L-Ornithine + Urea (R00551, EC 3.5.3.1). Catalysed by arginase: rocF (AAFJ72_01610).

Reaction sequence 13 (genes listed for only part of it)
(1) Pyruvate => (R)-2-Methylmalate. Reaction R07399.
(2) (R)-2-Methylmalate => 2-Methylmaleate. (R)-2-Methylmalate <=> 2-Methylmaleate + H2O (R03896, EC 4.2.1.35). Catalysed by 3-isopropylmalate/(R)-2-methylmalate dehydratase large subunit: leuC (AAFJ72_10415); 3-isopropylmalate/(R)-2-methylmalate dehydratase small subunit: leuD (AAFJ72_10410).
(3) 2-Methylmaleate => D-erythro-3-Methylmalate. 2-Methylmaleate + H2O <=> D-erythro-3-Methylmalate (R03898, EC 4.2.1.35). Catalysed by 3-isopropylmalate/(R)-2-methylmalate dehydratase large subunit: leuC; 3-isopropylmalate/(R)-2-methylmalate dehydratase small subunit: leuD.
(4) D-erythro-3-Methylmalate => 2-Oxobutanoate. 2-Oxobutanoate + CO2 + NADH + H+ <=> D-erythro-3-Methylmalate + NAD+ (R00994, EC 1.1.1.85). Catalysed by 3-isopropylmalate dehydrogenase: leuB (AAFJ72_06535).

Reaction sequence 14 (genes listed for only part of it)
(1) D-Ribulose 5-phosphate + Formaldehyde <=> D-arabino-Hex-3-ulose 6-phosphate. Reaction R05338.
(2) D-arabino-Hex-3-ulose 6-phosphate <=> D-Fructose 6-phosphate. Reaction R05339.
(3) D-Fructose 6-phosphate <=> D-Fructose 1,6-bisphosphate. ATP + D-Fructose 6-phosphate <=> ADP + D-Fructose 1,6-bisphosphate (R00756, EC 2.7.1.11). Catalysed by 6-phosphofructokinase 1: pfkA (AAFJ72_05770).
(4) D-Fructose 1,6-bisphosphate <=> D-Glyceraldehyde 3-phosphate. D-Fructose 1,6-bisphosphate <=> Glycerone phosphate + D-Glyceraldehyde 3-phosphate (R01068, EC 4.1.2.13). Catalysed by fructose-bisphosphate aldolase, class II: fba (AAFJ72_20035).

Further reactions
* 2,3,4,5-Tetrahydrodipicolinate => N-Acetyl-L-2-amino-6-oxopimelate. 2,3,4,5-Tetrahydrodipicolinate + Acetyl-CoA + H2O <=> N-Acetyl-L-2-amino-6-oxopimelate + CoA (R04364, EC 2.3.1.89). Catalysed by tetrahydrodipicolinate N-acetyltransferase: dapD (AAFJ72_14380).
* 2-Dehydro-3-deoxy-D-arabino-heptonate 7-phosphate => 3-Dehydroquinate. 2-Dehydro-3-deoxy-D-arabino-heptonate 7-phosphate <=> 3-Dehydroquinate + Orthophosphate (R03083, EC 4.2.3.4). Catalysed by 3-dehydroquinate synthase: aroB (AAFJ72_10105).
* 3-Dehydroquinate => 3-Dehydroshikimate. 3-Dehydroquinate <=> 3-Dehydroshikimate + H2O (R03084, EC 4.2.1.10). Catalysed by 3-dehydroquinate dehydratase II: aroQ (AAFJ72_09330).
* Shikimate 3-phosphate => 5-O-(1-Carboxyvinyl)-3-phosphoshikimate. Phosphoenolpyruvate + Shikimate 3-phosphate <=> Orthophosphate + 5-O-(1-Carboxyvinyl)-3-phosphoshikimate (R03460, EC 2.5.1.19). Catalysed by 3-phosphoshikimate 1-carboxyvinyltransferase: aroA (AAFJ72_10155).
* L-Threonine => 2-Oxobutanoate. L-Threonine <=> 2-Oxobutanoate + Ammonia (R00996, EC 4.3.1.19). Catalysed by threonine dehydratase: ilvA (AAFJ72_04285).
* L-Methionine => S-Adenosyl-L-methionine. Orthophosphate + Diphosphate + S-Adenosyl-L-methionine <=> ATP + L-Methionine + H2O (R00177, EC 2.5.1.6). Catalysed by S-adenosylmethionine synthetase: metK (AAFJ72_19635).
* L-Homocysteine => L-Cystathionine. O-Acetyl-L-serine + L-Homocysteine <=> L-Cystathionine + Acetate (R10305, EC 2.5.1.134). Catalysed by cystathionine beta-synthase (O-acetyl-L-serine): cysK (AAFJ72_17505).
* Chorismate => Anthranilate. Chorismate + Ammonia <=> Anthranilate + Pyruvate + H2O (R00985, EC 4.1.3.27). Catalysed by anthranilate synthase component I: trpE (AAFJ72_10115).
* Chorismate => Anthranilate. Chorismate + L-Glutamine <=> Anthranilate + Pyruvate + L-Glutamate (R00986, EC 4.1.3.27). Catalysed by anthranilate synthase component I: trpE.
* 1-(2-Carboxyphenylamino)-1-deoxy-D-ribulose 5-phosphate => Indoleglycerol phosphate. 1-(2-Carboxyphenylamino)-1-deoxy-D-ribulose 5-phosphate <=> Indoleglycerol phosphate + CO2 + H2O (R03508, EC 4.1.1.48). Catalysed by indole-3-glycerol phosphate synthase: trpC (AAFJ72_10125).
* Indoleglycerol phosphate => L-Tryptophan. L-Serine + Indoleglycerol phosphate <=> L-Tryptophan + D-Glyceraldehyde 3-phosphate + H2O (R02722, EC 4.2.1.20). Catalysed by tryptophan synthase alpha chain: trpA (AAFJ72_10140).
* O-Phospho-L-homoserine => L-Threonine. O-Phospho-L-homoserine + H2O <=> L-Threonine + Orthophosphate (R01466, EC 4.2.3.1). Catalysed by threonine synthase: thrC (AAFJ72_07450).
* L-Glutamate => L-Glutamyl 5-phosphate. ATP + L-Glutamate <=> ADP + L-Glutamyl 5-phosphate (R00239, EC 2.7.2.11). Catalysed by glutamate 5-kinase: proB (AAFJ72_18035).
* 3-Phospho-D-glycerate <=> 3-Phosphonooxypyruvate. 3-Phospho-D-glycerate + NAD+ <=> 3-Phosphonooxypyruvate + NADH + H+ (R01513, EC 1.1.1.95). Catalysed by D-3-phosphoglycerate dehydrogenase / 2-oxoglutarate reductase: serA (AAFJ72_09840).
* 3-(4-Hydroxyphenyl)pyruvate => L-Tyrosine. L-Tyrosine + 2-Oxoglutarate <=> 3-(4-Hydroxyphenyl)pyruvate + L-Glutamate (R00734, EC 2.6.1.9). Catalysed by histidinol-phosphate aminotransferase: hisC.
* L-Arogenate => L-Phenylalanine. L-Arogenate <=> L-Phenylalanine + H2O + CO2 (R00691, EC 4.2.1.51). Catalysed by prephenate dehydratase: pheA.
* Pyruvate => Oxaloacetate. ATP + Pyruvate + HCO3- <=> ADP + Orthophosphate + Oxaloacetate (R00344, EC 6.4.1.1). Catalysed by pyruvate carboxylase: pyc (AAFJ72_15170).
* 3-Methyl-2-oxobutanoic acid => alpha-Isopropylmalate. alpha-Isopropylmalate + CoA <=> Acetyl-CoA + 3-Methyl-2-oxobutanoic acid + H2O (R01213, EC 2.3.3.13). Catalysed by 2-isopropylmalate synthase: AAFJ72_06530.
* alpha-Isopropylmalate => (2R,3S)-3-Isopropylmalate. (2R,3S)-3-Isopropylmalate <=> alpha-Isopropylmalate (R10170, EC 4.2.1.33). Catalysed by 3-isopropylmalate/(R)-2-methylmalate dehydratase large subunit: leuC; 3-isopropylmalate/(R)-2-methylmalate dehydratase small subunit: leuD.
* (2R,3S)-3-Isopropylmalate => 4-Methyl-2-oxopentanoate. (2R,3S)-3-Isopropylmalate + NAD+ <=> 4-Methyl-2-oxopentanoate + CO2 + NADH + H+ (R10052, EC 1.1.1.85). Catalysed by 3-isopropylmalate dehydrogenase: leuB.
* L-Aspartate => L-Asparagine. ATP + L-Aspartate + L-Glutamine + H2O <=> AMP + Diphosphate + L-Asparagine + L-Glutamate (R00578, EC 6.3.5.4). Catalysed by asparagine synthase (glutamine-hydrolysing): asnB (AAFJ72_08080), asnB (AAFJ72_08820).
* L-Glutamate => L-Glutamine. ATP + L-Glutamate + Ammonia <=> ADP + Orthophosphate + L-Glutamine (R00253, EC 6.3.1.2). Catalysed by glutamine synthetase: glnA (AAFJ72_12255), glnA (AAFJ72_18110).
* L-Glutamine => L-Glutamate. 2 L-Glutamate + NADP+ <=> L-Glutamine + 2-Oxoglutarate + NADPH + H+ (R00114, EC 1.4.1.13). Catalysed by glutamate synthase (NADPH) large chain: gltB (AAFJ72_10960).
* Glycine <=> L-Serine. 5,10-Methylenetetrahydrofolate + Glycine + H2O <=> Tetrahydrofolate + L-Serine (R00945, EC 2.1.2.1). Catalysed by glycine hydroxymethyltransferase: glyA (AAFJ72_19935).
* L-Serine => Pyruvate. L-Serine <=> Pyruvate + Ammonia (R00220, EC 4.3.1.19). Catalysed by threonine dehydratase: ilvA.
* O-Phospho-L-serine => L-Cysteine. O-Phospho-L-serine + Hydrogen sulfide <=> L-Cysteine + Orthophosphate (R07274, EC 2.5.1.47). Catalysed by cysteine synthase: cysK.
* L-Histidinol => L-Histidine. L-Histidinol + 2 NAD+ + H2O <=> L-Histidine + 2 NADH + 2 H+ (R01158, EC 1.1.1.23). Catalysed by histidinol dehydrogenase: hisD.
* L-Leucine <=> 4-Methyl-2-oxopentanoate. L-Leucine + 2-Oxoglutarate <=> 4-Methyl-2-oxopentanoate + L-Glutamate (R01090, EC 2.6.1.42). Catalysed by branched-chain amino acid aminotransferase: AAFJ72_06380.

Name of this pathway: Biosynthesis of amino acids - Brevibacillus gelatini
KEGG pathway bgel01230
Class: Pathway map

This map presents a modular architecture of the biosynthesis pathways of twenty amino acids, which may be viewed as consisting of the core part and its extensions. The core part is the KEGG module for conversion of three-carbon compounds from glyceraldehyde-3P to pyruvate, together with the pathways around serine and glycine. This KEGG module is the most conserved one in the KEGG MODULE database and is found in almost all the completely sequenced genomes. The extensions are the pathways containing the reaction modules RM001, RM033, RM032, and RM002 for biosynthesis of branched-chain amino acids (left) and basic amino acids (bottom), and the pathways for biosynthesis of histidine and aromatic amino acids (top right). It is interesting to note that the so-called essential amino acids that cannot be synthesized in human and other organisms generally appear in these extensions. Furthermore, the bottom extension of basic amino acids appears to be most divergent containing multiple pathways for lysine biosynthesis and multiple gene sets for arginine biosynthesis.

Modules complete in this genome
* Lysine biosynthesis, DAP aminotransferase pathway, aspartate => lysine (M00527)
* Valine/isoleucine biosynthesis, pyruvate => valine / 2-oxobutanoate => isoleucine (M00019)
* Cysteine biosynthesis, serine => cysteine (M00021)
* Shikimate pathway, phosphoenolpyruvate + erythrose-4P => chorismate (M00022)
* Ornithine biosynthesis, glutamate => ornithine (M00028)
* Citrate cycle, first carbon oxidation, oxaloacetate => 2-oxoglutarate (M00010)
* Glycolysis, core module involving three-carbon compounds (M00002)
* Pentose phosphate pathway, non-oxidative phase, fructose-6P => ribose-5P (M00007)
* Isoleucine biosynthesis, threonine => 2-oxobutanoate => isoleucine (M00570)
* Leucine biosynthesis, 2-oxoisovalerate => 2-oxoisocaproate (M00432)
